One subsystem of 17522 (SBRG/Pseudomonas_putida_GEMs), a genome-scale metabolic model of an organism or community that the file does not name: 39 reactions and 50 genes.
The model file names no subsystems; reactions are grouped by the subsystem or pathway that their identifiers have in BiGG, VMH, KEGG or MetaCyc, so a group may be only a fragment of its pathway.

1. Aminobutyraldehyde dehydrogenase, EC 1.2.1.19
   4-Aminobutanal + H2O + NAD+ -> 4-Aminobutanoate + 2 H+ + NADH  (cytosol)
   Genes: PP_5278 or 31800_01209 or 31800_01214

2. 4 aminobutyrate transaminase, EC 2.6.1.19
   4-Aminobutanoate + 2-Oxoglutarate -> L-Glutamate + Succinic semialdehyde  (cytosol)
   Genes: PP_0214 or PP_4108

3. N acetylglutamate synthase, EC 2.3.1.1
   Acetyl-CoA + L-Glutamate -> N-Acetyl-L-glutamate + CoA + H+  (cytosol)
   Genes: PP_5185

4. acetylglutamate kinase, EC 2.7.2.8
   N-Acetyl-L-glutamate + ATP -> N-Acetyl-L-glutamyl 5-phosphate + ADP  (cytosol)
   Genes: PP_5289

5. N acetyl g glutamyl phosphate reductase, EC 1.2.1.38
   N-Acetyl-L-glutamate 5-semialdehyde + NADP+ + Phosphate <-> N-Acetyl-L-glutamyl 5-phosphate + H+ + NADPH  (cytosol)
   Genes: PP_0432

6. acetylornithine transaminase, EC 2.6.1.11
   N2-Acetyl-L-ornithine + 2-Oxoglutarate <-> N-Acetyl-L-glutamate 5-semialdehyde + L-Glutamate  (cytosol)
   Genes: PP_4481 or 31800_01544 or 12633_00407 or 12633_04023 or 12633_04722

7. glutamate 5 kinase, EC 2.7.2.11
   ATP + L-Glutamate -> ADP + L-Glutamate 5-phosphate  (cytosol)
   Genes: PP_0691

8. glutamate 5 semialdehyde dehydrogenase, EC 1.2.1.41
   L-Glutamate 5-phosphate + H+ + NADPH -> L-Glutamate 5-semialdehyde + NADP+ + Phosphate  (cytosol)
   Genes: 12633_04930

9. L glutamate 5 semialdehyde dehydratase spontaneous
   L-Glutamate 5-semialdehyde -> 1-Pyrroline-5-carboxylate + H2O + H+  (cytosol)
   Genes: PP_s0001

10. pyrroline 5 carboxylate reductase, EC 1.5.1.2
   1-Pyrroline-5-carboxylate + 2 H+ + NADPH -> NADP+ + L-Proline  (cytosol)
   Genes: PP_5095

11. Proline oxidase  L proline  NAD, EC 1.5.1.2, 1.5.99.8
   NAD+ + L-Proline -> 1-Pyrroline-5-carboxylate + 2 H+ + NADH  (cytosol)
   Genes: 12633_05065

12. 1 pyrroline 5 carboxylate dehydrogenase, EC 1.5.1.12
   1-Pyrroline-5-carboxylate + 2 H2O + NAD+ -> L-Glutamate + H+ + NADH  (cytosol)
   Genes: putA [PP_4947]

13. 2 keto 4 methylthiobutyrate transamination, EC 2.6.1.5, 2.6.1.57
   2-keto-4-methylthiobutyrate + L-Glutamate -> 2-Oxoglutarate + L-Methionine  (cytosol)
   Genes: PP_1972

14. Succinylornithine transaminase, EC 2.6.1.81
   2-Oxoglutarate + N2-Succinyl-L-ornithine -> L-Glutamate + N2-Succinyl-L-glutamate 5-semialdehyde  (cytosol)
   Genes: PP_4481

15. Succinylglutamic semialdehyde dehydrogenase, EC 1.2.1.71
   H2O + NAD+ + N2-Succinyl-L-glutamate 5-semialdehyde -> 2 H+ + NADH + N2-Succinyl-L-glutamate  (cytosol)
   Genes: 12633_04020

16. Succinylglutamate desuccinylase, EC 3.5.1.96
   H2O + N2-Succinyl-L-glutamate -> L-Glutamate + Succinate  (cytosol)
   Genes: 12633_04017

17. Proline dehydrogenase, EC 1.5.99.8
   FAD + L-Proline -> 1-Pyrroline-5-carboxylate + FADH2 + H+  (cytosol)
   Genes: putA [PP_4947]

18. succinate semialdehyde dehydrogenase NAD, EC 1.2.1.24
   H2O + NAD+ + Succinic semialdehyde -> 2 H+ + NADH + Succinate  (cytosol)
   Genes: PP_3151

19. succinate semialdehyde dehydrogenase NADP, EC 1.2.1.16
   H2O + NADP+ + Succinic semialdehyde -> 2 H+ + NADPH + Succinate  (cytosol)
   Genes: PP_0213 or PP_3151

20. acetylornithine deacetylase, EC 3.5.1.16
   N2-Acetyl-L-ornithine + H2O -> Acetate + Ornithine  (cytosol)
   Genes: PP_1346 or 12633_03096 or 12633_05311

21. ornithine carbamoyltransferase irreversible, EC 2.1.3.3
   Carbamoyl phosphate + Ornithine -> L-Citrulline + H+ + Phosphate  (cytosol)
   Genes: PP_1079 and PP_1000

22. argininosuccinate synthase, EC 6.3.4.5
   L-Aspartate + ATP + L-Citrulline -> AMP + N(omega)-(L-Arginino)succinate + H+ + Diphosphate  (cytosol)
   Genes: PP_1088

23. argininosuccinate lyase, EC 4.3.2.1
   N(omega)-(L-Arginino)succinate <-> L-Arginine + Fumarate  (cytosol)
   Genes: PP_0184

24. arginine decarboxylase, EC 4.1.1.19
   L-Arginine + H+ -> Agmatine + CO2  (cytosol)
   Genes: PP_0567

25. agmatinase, EC 3.5.3.11
   Agmatine + H2O -> Putrescine + Urea  (cytosol)
   Genes: PP_2196

26. Spermidine synthase, EC 2.5.1.16
   S-Adenosylmethioninamine + Putrescine -> 5-Methylthioadenosine + H+ + Spermidine  (cytosol)
   Genes: 31800_03735 or 12633_00603

27. L Arginine pyruvate transaminase, EC 2.6.1.84
   L-Arginine + Pyruvate <-> 2-Oxoarginine + L-Alanine  (cytosol)
   Genes: 12633_03253

28. Oxoarginine decarboxylase, EC 4.1.1.75
   2-Oxoarginine + H+ -> CO2 + 4-Guanidinobutanal  (cytosol)
   Genes: PP_1394 or PP_3723

29. 4 Guanidinobutanoate, EC 1.2.1.54
   4-Guanidinobutanal + H2O + NAD+ -> 4 Guanidinobutanoate + 2 H+ + NADH  (cytosol)
   Genes: PP_5278

30. 4 guanidinobutanoate amidinohydrolase, EC 3.5.3.7
   4 Guanidinobutanoate + H2O -> 4-Aminobutanoate + Urea  (cytosol)
   Genes: PP_4523

31. Arginine succinyltransferase, EC 2.3.1.109
   L-Arginine + Succinyl-CoA -> CoA + H+ + N2-Succinyl-L-arginine  (cytosol)
   Genes: PP_4479 and PP_4480

32. Succinylarginine dihydrolase, EC 2.6.1.69
   2 H2O + 2 H+ + N2-Succinyl-L-arginine -> CO2 + 2 Ammonium + N2-Succinyl-L-ornithine  (cytosol)
   Genes: PP_4477

33. Arginine deiminase, EC 3.5.3.6
   L-Arginine + H2O -> L-Citrulline + Ammonium  (cytosol)
   Genes: 12633_01023 or 12633_03262

34. ornithine carbamoyltransferase catabolic, EC 2.1.3.3
   L-Citrulline + H+ + Phosphate -> Carbamoyl phosphate + Ornithine  (cytosol)
   Genes: PP_1000

35. Ornithine Decarboxylase, EC 4.1.1.17
   H+ + Ornithine -> CO2 + Putrescine  (cytosol)
   Genes: PP_0864

36. aminopeptidase pro gly, EC 3.4.11.2
   H2O + L-Prolinylglycine -> Glycine + L-Proline  (cytosol)
   Genes: PP_0980 or PP_2017

37. arginine decarboxylase, EC 4.1.1.19
   L-Arginine + H+ -> Agmatine + CO2  (compartment p)
   Genes: PP_0567

38. carbamoyl phosphate synthase glutamine hydrolysing, EC 6.3.5.5
   2 ATP + L-Glutamine + H2O + Bicarbonate -> 2 ADP + Carbamoyl phosphate + L-Glutamate + 2 H+ + Phosphate  (cytosol)
   Genes: PP_4723 and PP_4724

39. 5 methylthioribose 1 phosphate isomerase, EC 5.3.1.23
   5-Methylthio-5-deoxy-D-ribose 1-phosphate <-> 5-Methylthio-5-deoxy-D-ribulose 1-phosphate  (cytosol)
   Genes: PP_1766

Subsystem: Arginine and proline metabolism